One subsystem of iEco1345_Sakai (laurashub/BMI206IndividualProject), a genome-scale metabolic model of an organism or community that the file does not name: 6 reactions and 9 genes.

reaction | equation | compartment | EC | gene rule | PMID
Glycolaldehyde dehydrogenase | Glycolaldehyde + H2O + NAD+ → Glycolate + 2 H+ + NADH | cytosol | 1.2.1.21 | ECs4778 | -
formyltetrahydrofolate deformylase | 10-Formyltetrahydrofolate + H2O → Formate + H+ + 5,6,7,8-Tetrahydrofolate | cytosol | 3.5.1.10 | ECs4751 | -
Glycine Cleavage System | Glycine + NAD+ + 5,6,7,8-Tetrahydrofolate → CO2 + 5,10-Methylenetetrahydrofolate + NADH + Ammonium | cytosol | - | ECs0120 and ECs3774 and ECs3775 and ECs3776 | -
methylenetetrahydrofolate dehydrogenase (NADP) | 5,10-Methylenetetrahydrofolate + NADP+ ⇌ 5,10-Methenyltetrahydrofolate + NADPH | cytosol | 1.5.1.5 | ECs4255 | -
methenyltetrahydrofolate cyclohydrolase | H2O + 5,10-Methenyltetrahydrofolate ⇌ 10-Formyltetrahydrofolate + H+ | cytosol | 3.5.4.9 | ECs4245 | -
5,10-methylenetetrahydrofolate reductase (NADH) | 2 H+ + 5,10-Methylenetetrahydrofolate + NADH → 5-Methyltetrahydrofolate + NAD+ | cytosol | - | ECs4870 | -

Genes: ECs4751, ECs4778, ECs0120, ECs3774, ECs3775, ECs3776, ECs4245, ECs4255, ECs4870

Subsystem: Folate Metabolism